De Novo Triacylglycerol Biosynthesis TG(a-25:0/12:0/i-16:0) (SMP0106974, PW108015)

Organism: Rattus norvegicus
Category: Metabolite Pathway / Metabolic

Summary:
A triglyceride (TG, triacylglycerol, TAG, or triacylglyceride) is an ester derived from glycerol and three fatty acids. Triglycerides are the main constituents of body fat in humans and other animals, as well as vegetable fat. They are also present in the blood to enable the bidirectional transference of adipose fat and blood glucose from the liver, and are a major component of human skin oils (Wikipedia). De novo biosynthesis of triglycerides is also known as the phosphatidic acid pathway, and it is mainly associated with the liver and adipose tissue. All membrane-localized enzymes are coloured dark green in the image. First, dihydroxyacetone phosphate (or glycerone phosphate) from glycolysis is used by the cytosolic enzyme glycerol-3-phosphate dehydrogenase [NAD(+)] to synthesize sn-glycerol 3-phosphate. Second, the mitochondrial outer membrane enzyme glycerol-3-phosphate acyltransferase esterifies an acyl-group to the sn-1 position of sn-glycerol 3-phosphate to form 1-acyl-sn-glycerol 3-phosphate (lysophosphatidic acid or LPA). The next three steps are localized to the endoplasmic reticulum membrane. The enzyme 1-acyl-sn-glycerol-3-phosphate acyltransferase converts LPA into phosphatidic acid (1,2-diacyl-sn-glycerol 3-phosphate) by esterifying an acyl-group to the sn-2 position of the glycerol backbone. Next, magnesium-dependent phosphatidate phosphatase catalyzes the conversion of phosphatidic acid into diacylglycerol. Last, the enzyme diacylglycerol O-acyltransferase synthesizes triacylglycerol from diacylglycerol and a fatty acyl-CoA.

Reactions:
1. NADH + Dihydroxyacetone phosphate + Hydrogen Ion => NAD + Glycerol 3-phosphate; enzyme: Glycerol-3-phosphate dehydrogenase [NAD(+)], cytoplasmic (Gpd1l)
2. Anteisopentacosanoyl-CoA + Glycerol 3-phosphate => Coenzyme A + LPA(a-25:0/0:0); enzyme: Glycerol-3-phosphate acyltransferase 2, mitochondrial (Gpat2)
3. Transport: LPA(a-25:0/0:0) [Mitochondrial Outer Membrane] => LPA(a-25:0/0:0) [Endoplasmic Reticulum Membrane]
4. LPA(a-25:0/0:0) + Lauroyl-CoA => Coenzyme A + PA(a-25:0/12:0); enzyme: 1-acylglycerol-3-phosphate O-acyltransferase 1
5. Water + PA(a-25:0/12:0) => Phosphate + DG(a-25:0/12:0/0:0); enzyme: Lipin 2
6. Isohexadecanoyl-CoA + DG(a-25:0/12:0/0:0) => Coenzyme A + TG(a-25:0/12:0/i-16:0); enzyme: Diacylglycerol O-acyltransferase (Dgat1)

Linked pathways:
Glycolysis via Dihydroxyacetone phosphate

Proteins:
Glycerol-3-phosphate dehydrogenase [NAD(+)] (Gpd1l, D3ZAP9); Glycerol-3-phosphate acyltransferase 2, mitochondrial (Gpat2, D3ZI76); 1-acylglycerol-3-phosphate O-acyltransferase 1; Lipin 2; Diacylglycerol O-acyltransferase 1 (Dgat1, Q9ERM3)

Metabolites:
Anteisopentacosanoyl-CoA; Coenzyme A; DG(a-25:0/12:0/0:0); Dihydroxyacetone phosphate; Glycerol 3-phosphate; Hydrogen Ion; Isohexadecanoyl-CoA; LPA(a-25:0/0:0); Lauroyl-CoA; NAD; NADH; PA(a-25:0/12:0); Phosphate; TG(a-25:0/12:0/i-16:0); Water

References:
PMID 15057822, PMID 22673903